Ascorbate and aldarate metabolism in Bifidobacterium longum subsp. infantis (strain ATCC 15697 / DSM 20088 / JCM 1222 / NCTC 11817 / S12)
Subsystem of Path2Models BMID000000142641, a genome-scale metabolic model of Bifidobacterium longum subsp. infantis (strain ATCC 15697 / DSM 20088 / JCM 1222 / NCTC 11817 / S12). It holds 1 reaction and 1 gene.
The model assigns no subsystems; reactions are grouped by the KEGG pathway of their KEGG reaction, so a group may be only a fragment of its pathway. Arrows are two-way because the pipeline did not curate directions.

1. UDP-glucose:NAD+ 6-oxidoreductase (MNXR24865_i), EC 1.1.1.22
   H2O + UDP-D-glucose(2-) + 2 NAD(+) <=> 3 H(+) + 2 NADH(2-) + UDP-alpha-D-glucuronate(3-)  (intracellular)
   Genes: BLIJ_2460
   KEGG R00286